Cardiolipin Biosynthesis CL(11:0/14:0/17:0/i-19:0) (PW185714)

Organism: Homo sapiens
Category: Metabolic

Summary
Cardiolipin (CL) is an important component of the inner mitochondrial membrane where it constitutes about 20% of the total lipid composition. It is essential for the optimal function of numerous enzymes that are involved in mitochondrial energy metabolism (Wikipedia). Cardiolipin biosynthesis occurs mainly in the mitochondria, but there also exists an alternative synthesis route for CDP-diacylglycerol that takes place in the endoplasmic reticulum. This second route may supplement this pathway. All membrane-localized enzymes are coloured dark green in the image. First, dihydroxyacetone phosphate (or glycerone phosphate) from glycolysis is used by the cytosolic enzyme glycerol-3-phosphate dehydrogenase [NAD(+)] to synthesize sn-glycerol 3-phosphate. Second, the mitochondrial outer membrane enzyme glycerol-3-phosphate acyltransferase esterifies an acyl-group to the sn-1 position of sn-glycerol 3-phosphate to form 1-acyl-sn-glycerol 3-phosphate (lysophosphatidic acid or LPA). Third, the enzyme 1-acyl-sn-glycerol-3-phosphate acyltransferase converts LPA into phosphatidic acid (PA or 1,2-diacyl-sn-glycerol 3-phosphate) by esterifying an acyl-group to the sn-2 position of the glycerol backbone. PA is then transferred to the inner mitochondrial membrane to continue cardiolipin synthesis. Fourth, magnesium-dependent phosphatidate cytidylyltransferase catalyzes the conversion of PA into CDP-diacylglycerol. Fifth, CDP-diacylglycerol--glycerol-3-phosphate 3-phosphatidyltransferase synthesizes phosphatidylglycerophosphate (PGP). Sixth, phosphatidylglycerophosphatase and protein-tyrosine phosphatase dephosphorylates PGP to form phosphatidylglycerol (PG). Last, cardiolipin synthase catalyzes the synthesis of cardiolipin by transferring a phosphatidyl group from a second CDP-diacylglycerol to PG. It requires a divalent metal cation cofactor.

References
PMID 16678169, PMID 21173190, PMID 22409430, PMID 18238778